Transport in Corynebacterium efficiens YS-314
Subsystem of KBase model GCF_000011305.1, a genome-scale metabolic model of Corynebacterium efficiens YS-314. It holds 61 reactions and 45 genes.
The model file names no subsystems; reactions are grouped by the subsystem or pathway that their identifiers have in BiGG, VMH, KEGG or MetaCyc, so a group may be only a fragment of its pathway.

1. Transport of dicarboxylates, extracellular, EC 2.A.56.-.-
   H+ [extracellular space] + Fumarate [extracellular space] <=> H+ [cytosol] + Fumarate [cytosol]
   Genes: CE_RS11120

2. Transport of succinate, extracellular, EC 2.A.56.-.-
   Succinate [extracellular space] + H+ [extracellular space] <=> Succinate [cytosol] + H+ [cytosol]
   Genes: CE_RS11120

3. L-methionine R-oxide transport via ABC system
   H2O [cytosol] + ATP [cytosol] + L-methionine R-oxide [extracellular space] => ADP [cytosol] + Phosphate [cytosol] + H+ [cytosol] + L-methionine R-oxide [cytosol]
   Genes: CE_RS03285 and CE_RS03295

4. Lead (Pb+2) ABC transporter
   H2O [cytosol] + ATP [cytosol] + Pb [cytosol] => ADP [cytosol] + Phosphate [cytosol] + H+ [cytosol] + Pb [extracellular space]
   Genes: CE_RS00215 and CE_RS00225 and CE_RS01650 and CE_RS00320 and CE_RS02230

5. glycine transport in/out via proton symport, EC 2.A.3.1.-
   Glycine [extracellular space] + H+ [extracellular space] <=> Glycine [cytosol] + H+ [cytosol]
   Genes: CE_RS07445

6. oligopeptide-transporting ATPase, EC 3.6.3.23, 3.A.1.5.-
   H2O [cytosol] + ATP [cytosol] + L-alanylglycine [extracellular space] => ADP [cytosol] + Phosphate [cytosol] + H+ [cytosol] + L-alanylglycine [cytosol]
   Genes: CE_RS04680 or CE_RS09400 or CE_RS08805

7. Dipeptide transport via ABC system (ala-thr), EC 3.A.1.5.-
   H2O [cytosol] + ATP [cytosol] + ala-L-Thr-L [extracellular space] => ADP [cytosol] + Phosphate [cytosol] + H+ [cytosol] + ala-L-Thr-L [cytosol]
   Genes: CE_RS04680 or CE_RS09400 or CE_RS08805

8. phosphate ABC transporter permease protein
   PPi [cytosol] + H+ [cytosol] => PPi [extracellular space] + H+ [extracellular space]
   Genes: CE_RS02545

9. Dipeptide transport via ABC system (ala-glu), EC 3.A.1.5.-
   H2O [cytosol] + ATP [cytosol] + ala-L-glu-L [extracellular space] => ADP [cytosol] + Phosphate [cytosol] + H+ [cytosol] + ala-L-glu-L [cytosol]
   Genes: CE_RS04680 or CE_RS09400 or CE_RS08805

10. salicin transport via PEP:Pyr PTS
   Phosphoenolpyruvate [cytosol] + Salicin [extracellular space] <=> Pyruvate [cytosol] + Salicin-6P [cytosol]
   Genes: CE_RS07305 and CE_RS09125

11. Branched chain amino acid:H+ symporter (Leucine)
   H+ [extracellular space] + L-Leucine [extracellular space] <=> H+ [cytosol] + L-Leucine [cytosol]
   Genes: CE_RS10980

12. oligopeptide-transporting ATPase, EC 3.6.3.23, 3.A.1.5.-
   H2O [cytosol] + ATP [cytosol] + Cys-Gly [extracellular space] => ADP [cytosol] + Phosphate [cytosol] + H+ [cytosol] + Cys-Gly [cytosol]
   Genes: CE_RS04680 or CE_RS09400 or CE_RS08805

13. transport of (r)-3-hydroxybutanoate [extraorganism-cytosol](passive)
   (R)-3-Hydroxybutanoate [extracellular space] <=> (R)-3-Hydroxybutanoate [cytosol]
   Genes: CE_RS11850 and CE_RS11855

14. Ammonia transport via diffusion
   NH3 [extracellular space] <=> NH3 [cytosol]
   Genes: CE_RS08475 and CE_RS09785

15. oligopeptide-transporting ATPase, EC 3.6.3.23, 3.A.1.5.-
   H2O [cytosol] + ATP [cytosol] + Gly-Met [extracellular space] => ADP [cytosol] + Phosphate [cytosol] + H+ [cytosol] + Gly-Met [cytosol]
   Genes: CE_RS04680 or CE_RS09400 or CE_RS08805

16. cytochrome oxidase bo3 (ubiquinol-8: 2.5 protons)
   0.5 O2 [cytosol] + 2.5 H+ [cytosol] + Ubiquinol-8 [cytosol] => H2O [cytosol] + 2.5 H+ [extracellular space] + Ubiquinone-8 [cytosol]
   Genes: (CE_RS06285 and CE_RS06290) or CE_RS02130 or (CE_RS10340 and CE_RS10335) or (CE_RS06275 and CE_RS06280)

17. oligopeptide-transporting ATPase, EC 3.6.3.23, 3.A.1.5.-
   H2O [cytosol] + ATP [cytosol] + ala-L-asp-L [extracellular space] => ADP [cytosol] + Phosphate [cytosol] + H+ [cytosol] + ala-L-asp-L [cytosol]
   Genes: CE_RS04680 or CE_RS09400 or CE_RS08805

18. Branched chain amino acid:H+ symporter (Isoleucine)
   H+ [extracellular space] + L-Isoleucine [extracellular space] <=> H+ [cytosol] + L-Isoleucine [cytosol]
   Genes: CE_RS10980

19. Gly-Phe ABC transporters, EC 3.A.1.5.-
   H2O [cytosol] + ATP [cytosol] + Gly-Phe [extracellular space] => ADP [cytosol] + Phosphate [cytosol] + H+ [cytosol] + Gly-Phe [cytosol]
   Genes: CE_RS04680 or CE_RS09400 or CE_RS08805

20. D-serine transport via proton symport, EC 2.A.3.1.-
   H+ [extracellular space] + D-Serine [extracellular space] <=> H+ [cytosol] + D-Serine [cytosol]
   Genes: CE_RS07445

21. SERt2, EC 2.A.42.-.-
   L-Serine [extracellular space] + H+ [extracellular space] <=> L-Serine [cytosol] + H+ [cytosol]
   Genes: CE_RS07445

22. Gly-Cys ABC transporters, EC 3.A.1.5.-
   H2O [cytosol] + ATP [cytosol] + Gly-Cys [extracellular space] => ADP [cytosol] + Phosphate [cytosol] + H+ [cytosol] + Gly-Cys [cytosol]
   Genes: CE_RS04680 or CE_RS09400 or CE_RS08805

23. Xanthine ion-coupled transport, EC 2.A.40.-.-
   H+ [extracellular space] + XAN [extracellular space] <=> H+ [cytosol] + XAN [cytosol]
   Genes: CE_RS11235

24. oligopeptide-transporting ATPase, EC 3.6.3.23, 3.A.1.5.-
   H2O [cytosol] + ATP [cytosol] + Gly-Gln [extracellular space] => ADP [cytosol] + Phosphate [cytosol] + H+ [cytosol] + Gly-Gln [cytosol]
   Genes: CE_RS04680 or CE_RS09400 or CE_RS08805

25. ATP phosphohydrolase (vitamin B12-importing), EC 3.6.3.33
   H2O [cytosol] + ATP [cytosol] + Vitamin B12r [extracellular space] => ADP [cytosol] + Phosphate [cytosol] + H+ [cytosol] + Vitamin B12r [cytosol]
   Genes: CE_RS10000

26. D-alanine transport via proton symport, EC 2.A.3.1.-
   H+ [extracellular space] + D-Alanine [extracellular space] <=> H+ [cytosol] + D-Alanine [cytosol]
   Genes: CE_RS07445 or CE_RS07445

27. Arsenate transporter
   Arsenate [cytosol] => Arsenate [extracellular space]
   Genes: CE_RS00405

28. Inorganic phosphate transporter, EC 2.A.20.-.-
   Phosphate [cytosol] + H+ [cytosol] => Phosphate [extracellular space] + H+ [extracellular space]
   Genes: CE_RS02545

29. ZN2t4
   Zn2+ [cytosol] + H+ [extracellular space] + K+ [extracellular space] <=> Zn2+ [extracellular space] + H+ [cytosol] + K+ [cytosol]
   Genes: CE_RS06895

30. Gly-Try ABC transporters, EC 3.A.1.5.-
   H2O [cytosol] + ATP [cytosol] + Gly-Tyr [extracellular space] => ADP [cytosol] + Phosphate [cytosol] + H+ [cytosol] + Gly-Tyr [cytosol]
   Genes: CE_RS04680 or CE_RS09400 or CE_RS08805

31. cobalt transport in/out via permease (no H+)
   Co2+ [cytosol] <=> Co2+ [extracellular space]
   Genes: CE_RS00635

32. L-methionine S-oxide transport via ABC system
   H2O [cytosol] + ATP [cytosol] + L-Methionine S-oxide [extracellular space] => ADP [cytosol] + Phosphate [cytosol] + H+ [cytosol] + L-Methionine S-oxide [cytosol]
   Genes: CE_RS03285 and CE_RS03295

33. oligopeptide-transporting ATPase, EC 3.6.3.23, 3.A.1.5.-
   H2O [cytosol] + ATP [cytosol] + Ala-Leu [extracellular space] => ADP [cytosol] + Phosphate [cytosol] + H+ [cytosol] + Ala-Leu [cytosol]
   Genes: CE_RS04680 or CE_RS09400 or CE_RS08805

34. cadminum transport out via antiport
   H+ [extracellular space] + K+ [extracellular space] + Cd2+ [cytosol] <=> H+ [cytosol] + K+ [cytosol] + Cd2+ [extracellular space]
   Genes: CE_RS06895

35. oligopeptide-transporting ATPase, EC 3.6.3.23
   H2O [cytosol] + ATP [cytosol] + gly-asp-L [extracellular space] => ADP [cytosol] + Phosphate [cytosol] + H+ [cytosol] + gly-asp-L [cytosol]
   Genes: CE_RS04680 or CE_RS09400 or CE_RS08805

36. nitrate transport in via proton symport
   H+ [extracellular space] + Nitrate [extracellular space] <=> H+ [cytosol] + Nitrate [cytosol]
   Genes: CE_RS07100

37. Hypoxanthine ion-coupled transport
   H+ [extracellular space] + HYXN [extracellular space] <=> H+ [cytosol] + HYXN [cytosol]
   Genes: CE_RS04610

38. Dipeptide transport via ABC system (gly-pro-L), EC 3.A.1.5.-
   H2O [cytosol] + ATP [cytosol] + gly-pro-L [extracellular space] => ADP [cytosol] + Phosphate [cytosol] + H+ [cytosol] + gly-pro-L [cytosol]
   Genes: CE_RS04680 or CE_RS09400 or CE_RS08805

39. sulfate transport in via proton symport, EC 2.A.53.-.-
   Sulfate [extracellular space] + H+ [extracellular space] <=> Sulfate [cytosol] + H+ [cytosol]
   Genes: CE_RS10920 and CE_RS04840

40. cytochrome-c oxidase (H+/e- = 2), EC 1.9.3.1
   0.5 O2 [cytosol] + 6 H+ [cytosol] + 2 Cytochrome c2+ [cytosol] <=> H2O [cytosol] + 4 H+ [extracellular space] + 2 Cytochrome c3+ [cytosol]
   Genes: CE_RS10360 and CE_RS10350 and CE_RS11965

41. Gly-Leu ABC transporters, EC 3.A.1.5.-
   H2O [cytosol] + ATP [cytosol] + Gly-Leu [extracellular space] => ADP [cytosol] + Phosphate [cytosol] + H+ [cytosol] + Gly-Leu [cytosol]
   Genes: CE_RS04680 or CE_RS09400 or CE_RS08805

42. Biotin ABC transporter
   H2O [cytosol] + ATP [cytosol] + BIOT [extracellular space] => ADP [cytosol] + Phosphate [cytosol] + H+ [cytosol] + BIOT [cytosol]
   Genes: CE_RS09245

43. O2 transport via diffusion
   O2 [extracellular space] <=> O2 [cytosol]

44. Vitamin ABC transport
   H2O [cytosol] + ATP [cytosol] + Vitamin B12 [extracellular space] => ADP [cytosol] + Phosphate [cytosol] + H+ [cytosol] + Vitamin B12 [cytosol]
   Genes: CE_RS10000

45. choline transport via proton symport
   H+ [extracellular space] + Choline [extracellular space] <=> H+ [cytosol] + Choline [cytosol]
   Genes: CE_RS13685 and CE_RS04950

46. Dipeptide transport via ABC system (gly-glu)
   H2O [cytosol] + ATP [cytosol] + gly-glu-L [extracellular space] => ADP [cytosol] + Phosphate [cytosol] + H+ [cytosol] + gly-glu-L [cytosol]
   Genes: CE_RS04680 or CE_RS09400 or CE_RS08805

47. L-valine transport in via proton symport
   H+ [extracellular space] + L-Valine [extracellular space] <=> H+ [cytosol] + L-Valine [cytosol]
   Genes: CE_RS10980

48. oligopeptide-transporting ATPase, EC 3.6.3.23, 3.A.1.5.-
   H2O [cytosol] + ATP [cytosol] + Ala-Gln [extracellular space] => ADP [cytosol] + Phosphate [cytosol] + H+ [cytosol] + Ala-Gln [cytosol]
   Genes: CE_RS04680 or CE_RS09400 or CE_RS08805

49. Uracil permease, EC 2.A.40.-.-
   H+ [extracellular space] + Uracil [extracellular space] <=> H+ [cytosol] + Uracil [cytosol]
   Genes: CE_RS09155

50. Dipeptide transport via ABC system (met-ala), EC 3.A.1.5.-
   H2O [cytosol] + ATP [cytosol] + met-L-ala-L [extracellular space] => ADP [cytosol] + Phosphate [cytosol] + H+ [cytosol] + met-L-ala-L [cytosol]
   Genes: CE_RS04680 or CE_RS09400 or CE_RS08805

51. Dipeptide transport via ABC system (gly-asn), EC 3.A.1.5.-
   H2O [cytosol] + ATP [cytosol] + gly-asn-L [extracellular space] => ADP [cytosol] + Phosphate [cytosol] + H+ [cytosol] + gly-asn-L [cytosol]
   Genes: CE_RS04680 or CE_RS09400 or CE_RS08805

52. oligopeptide-transporting ATPase, EC 3.6.3.23, 3.A.1.5.-
   H2O [cytosol] + ATP [cytosol] + Ala-His [extracellular space] => ADP [cytosol] + Phosphate [cytosol] + H+ [cytosol] + Ala-His [cytosol]
   Genes: CE_RS04680 or CE_RS09400 or CE_RS08805

53. CO2 transporter via diffusion
   CO2 [extracellular space] <=> CO2 [cytosol]

54. transport of 4-hydroxybenzyl alcohol [extraorganism-cytosol](passive)
   4-Hydroxy-benzylalcohol [cytosol] => 4-Hydroxy-benzylalcohol [extracellular space]

55. chlorideion transport out via diffusion
   Cl- [extracellular space] => Cl- [cytosol]

56. Copper transport via ABC system
   H2O [cytosol] + ATP [cytosol] + Cu2+ [extracellular space] => ADP [cytosol] + Phosphate [cytosol] + Cu2+ [cytosol] + H+ [cytosol]
   Genes: CE_RS02460 and CE_RS00215 and CE_RS00225 and CE_RS01650 and CE_RS00320 and CE_RS02230

57. Copper-transporting ATPase, EC 3.6.3.-, 3.6.3.4, 3.A.3.-.-
   H2O [cytosol] + ATP [cytosol] + Cu2+ [cytosol] => ADP [cytosol] + Phosphate [cytosol] + Cu2+ [extracellular space] + H+ [cytosol]
   Genes: CE_RS02460 and CE_RS00215 and CE_RS00225 and CE_RS01650 and CE_RS00320 and CE_RS02230

58. Mg2+-importing ATPase, EC 3.6.3.2, 7.2.2.m
   H2O [cytosol] + ATP [cytosol] + Mg [extracellular space] => ADP [cytosol] + Phosphate [cytosol] + H+ [cytosol] + Mg [cytosol]

59. magnesium transport in/out via permease (no H+), EC 1.A.35.-.-
   Mg [cytosol] <=> Mg [extracellular space]
   Genes: CE_RS00635

60. EX_pro_L_e
   L-Proline [cytosol] <=> L-Proline [extracellular space]
   Genes: CE_RS13315

61. L-proline transport in via proton symport
   H+ [extracellular space] + L-Proline [extracellular space] <=> H+ [cytosol] + L-Proline [cytosol]
   Genes: CE_RS13315

Genes: CE_RS11120, CE_RS03285, CE_RS03295, CE_RS00215, CE_RS00225, CE_RS01650, CE_RS00320, CE_RS02230, CE_RS07445, CE_RS04680, CE_RS09400, CE_RS08805, CE_RS02545, CE_RS07305, CE_RS09125, CE_RS02460, CE_RS10980, CE_RS11850, CE_RS11855, CE_RS08475, CE_RS09785, CE_RS06285, CE_RS06290, CE_RS02130, CE_RS10340, CE_RS10335, CE_RS06275, CE_RS06280, CE_RS11235, CE_RS10000, CE_RS00405, CE_RS06895, CE_RS13315, CE_RS00635, CE_RS07100, CE_RS04610, CE_RS10920, CE_RS04840, CE_RS10360, CE_RS10350, CE_RS11965, CE_RS09245, CE_RS13685, CE_RS04950, CE_RS09155